A KEGG organism pathway
Organism: Natrinema halophilum (Prokaryotes > Archaea > Methanobacteriota > Natrinema)
Genes are placed on KEGG's reference pathway by orthology. The organism may not use every step.

[Reaction sequence 1 (genes listed for only part of it)]
Step 1: Palmitoyl-CoA => trans-Hexadec-2-enoyl-CoA. Palmitoyl-CoA + FAD <=> trans-Hexadec-2-enoyl-CoA + FADH2 (R01279, EC 1.3.8.7). Catalysed by acyl-CoA dehydrogenase: HYG82_15475, HYG82_15550, HYG82_15565.
Step 2: trans-Hexadec-2-enoyl-CoA <=> (S)-3-Hydroxyhexadecanoyl-CoA. Reaction R04738. No gene is listed for this step.
Step 3: (S)-3-Hydroxyhexadecanoyl-CoA <=> 3-Oxopalmitoyl-CoA. Reaction R04737. No gene is listed for this step.
Step 4: 3-Oxopalmitoyl-CoA <=> Tetradecanoyl-CoA + Acetyl-CoA. Tetradecanoyl-CoA + Acetyl-CoA <=> CoA + 3-Oxopalmitoyl-CoA (R03991, EC 2.3.1.16). Catalysed by acetyl-CoA acyltransferase: HYG82_00515, HYG82_15405, HYG82_15555, HYG82_15630, HYG82_23090.
Step 5: Tetradecanoyl-CoA => trans-Tetradec-2-enoyl-CoA. Tetradecanoyl-CoA + FAD <=> trans-Tetradec-2-enoyl-CoA + FADH2 (R03990, EC 1.3.8.7). Catalysed by acyl-CoA dehydrogenase: HYG82_15475, HYG82_15550, HYG82_15565.
Step 6: trans-Tetradec-2-enoyl-CoA <=> (S)-3-Hydroxytetradecanoyl-CoA. Reaction R04740. No gene is listed for this step.
Step 7: (S)-3-Hydroxytetradecanoyl-CoA <=> 3-Oxotetradecanoyl-CoA. Reaction R04739. No gene is listed for this step.
Step 8: 3-Oxotetradecanoyl-CoA <=> Lauroyl-CoA + Acetyl-CoA. Lauroyl-CoA + Acetyl-CoA <=> CoA + 3-Oxotetradecanoyl-CoA (R03858, EC 2.3.1.16). Catalysed by acetyl-CoA acyltransferase: HYG82_00515, HYG82_15405, HYG82_15555, HYG82_15630, HYG82_23090.
Step 9: Lauroyl-CoA => 2-trans-Dodecenoyl-CoA. Lauroyl-CoA + FAD <=> 2-trans-Dodecenoyl-CoA + FADH2 (R03857, EC 1.3.8.7). Catalysed by acyl-CoA dehydrogenase: HYG82_15475, HYG82_15550, HYG82_15565.
Step 10: 2-trans-Dodecenoyl-CoA <=> (S)-3-Hydroxydodecanoyl-CoA. Reaction R04170. No gene is listed for this step.
Step 11: (S)-3-Hydroxydodecanoyl-CoA <=> 3-Oxododecanoyl-CoA. Reaction R04741. No gene is listed for this step.
Step 12: 3-Oxododecanoyl-CoA <=> Decanoyl-CoA + Acetyl-CoA. Decanoyl-CoA + Acetyl-CoA <=> CoA + 3-Oxododecanoyl-CoA (R04742, EC 2.3.1.16). Catalysed by acetyl-CoA acyltransferase: HYG82_00515, HYG82_15405, HYG82_15555, HYG82_15630, HYG82_23090.
Step 13: Decanoyl-CoA => trans-Dec-2-enoyl-CoA. Decanoyl-CoA + FAD <=> trans-Dec-2-enoyl-CoA + FADH2 (R04754, EC 1.3.8.7). Catalysed by acyl-CoA dehydrogenase: HYG82_15475, HYG82_15550, HYG82_15565.
Step 14: trans-Dec-2-enoyl-CoA <=> (S)-Hydroxydecanoyl-CoA. Reaction R04744. No gene is listed for this step.
Step 15: (S)-Hydroxydecanoyl-CoA <=> 3-Oxodecanoyl-CoA. Reaction R04743. No gene is listed for this step.
Step 16: 3-Oxodecanoyl-CoA <=> Octanoyl-CoA + Acetyl-CoA. Octanoyl-CoA + Acetyl-CoA <=> CoA + 3-Oxodecanoyl-CoA (R03778, EC 2.3.1.16). Catalysed by acetyl-CoA acyltransferase: HYG82_00515, HYG82_15405, HYG82_15555, HYG82_15630, HYG82_23090.
Step 17: Octanoyl-CoA => trans-Oct-2-enoyl-CoA. Octanoyl-CoA + FAD <=> trans-Oct-2-enoyl-CoA + FADH2 (R03777, EC 1.3.8.7). Catalysed by acyl-CoA dehydrogenase: HYG82_15475, HYG82_15550, HYG82_15565.
Step 18: trans-Oct-2-enoyl-CoA <=> (S)-3-Hydroxyoctanoyl-CoA. Reaction R04746. No gene is listed for this step.
Step 19: (S)-3-Hydroxyoctanoyl-CoA <=> 3-Oxooctanoyl-CoA. Reaction R04745. No gene is listed for this step.
Step 20: 3-Oxooctanoyl-CoA <=> Hexanoyl-CoA + Acetyl-CoA. Hexanoyl-CoA + Acetyl-CoA <=> CoA + 3-Oxooctanoyl-CoA (R04747, EC 2.3.1.16). Catalysed by acetyl-CoA acyltransferase: HYG82_00515, HYG82_15405, HYG82_15555, HYG82_15630, HYG82_23090.
Step 21: Hexanoyl-CoA => trans-Hex-2-enoyl-CoA. Hexanoyl-CoA + FAD <=> trans-Hex-2-enoyl-CoA + FADH2 (R04751, EC 1.3.8.1, 1.3.8.7). Catalysed by butyryl-CoA dehydrogenase: HYG82_15795; acyl-CoA dehydrogenase: HYG82_15475, HYG82_15550, HYG82_15565.
Step 22: trans-Hex-2-enoyl-CoA <=> (S)-Hydroxyhexanoyl-CoA. Reaction R04749. No gene is listed for this step.
Step 23: (S)-Hydroxyhexanoyl-CoA <=> 3-Oxohexanoyl-CoA. Reaction R04748. No gene is listed for this step.
Step 24: 3-Oxohexanoyl-CoA <=> Butanoyl-CoA + Acetyl-CoA. Acetyl-CoA + Butanoyl-CoA <=> CoA + 3-Oxohexanoyl-CoA (R01177, EC 2.3.1.16, 2.3.1.9). Catalysed by acetyl-CoA C-acetyltransferase: HYG82_01385, HYG82_02560, HYG82_14650, HYG82_19120, HYG82_20210, HYG82_21830; acetyl-CoA acyltransferase: HYG82_00515, HYG82_15405, HYG82_15555, HYG82_15630, HYG82_23090.
Step 25: Butanoyl-CoA <=> Crotonoyl-CoA. Butanoyl-CoA + FAD <=> FADH2 + Crotonoyl-CoA (R01175, EC 1.3.8.1, 1.3.8.7). Catalysed by butyryl-CoA dehydrogenase: HYG82_15795; acyl-CoA dehydrogenase: HYG82_15475, HYG82_15550, HYG82_15565.
Step 26: Crotonoyl-CoA <=> (S)-3-Hydroxybutanoyl-CoA. Reaction R03026. No gene is listed for this step.
Step 27: (S)-3-Hydroxybutanoyl-CoA <=> Acetoacetyl-CoA. Reaction R01975. No gene is listed for this step.
Step 28: Acetoacetyl-CoA <=> Acetyl-CoA. 2 Acetyl-CoA <=> CoA + Acetoacetyl-CoA (R00238, EC 2.3.1.16, 2.3.1.9). Catalysed by acetyl-CoA C-acetyltransferase: HYG82_01385, HYG82_02560, HYG82_14650, HYG82_19120, HYG82_20210, HYG82_21830; acetyl-CoA acyltransferase: HYG82_00515, HYG82_15405, HYG82_15555, HYG82_15630, HYG82_23090.

[Further reactions]
* Acetoacetyl-[acp] => (3R)-3-Hydroxybutanoyl-[acyl-carrier protein]. (3R)-3-Hydroxybutanoyl-[acyl-carrier protein] + NADP+ <=> Acetoacetyl-[acp] + NADPH + H+ (R04533, EC 1.1.1.100). Catalysed by 3-oxoacyl-[acyl-carrier protein] reductase: HYG82_07135, HYG82_09185, HYG82_11705.
* 3-Oxohexanoyl-[acp] => (3R)-3-Hydroxyhexanoyl-[acyl-carrier protein]. (3R)-3-Hydroxyhexanoyl-[acyl-carrier protein] + NADP+ <=> 3-Oxohexanoyl-[acp] + NADPH + H+ (R04953, EC 1.1.1.100). Catalysed by 3-oxoacyl-[acyl-carrier protein] reductase: HYG82_07135, HYG82_09185, HYG82_11705.
* 3-Oxooctanoyl-[acp] => (3R)-3-Hydroxyoctanoyl-[acyl-carrier protein]. (3R)-3-Hydroxyoctanoyl-[acyl-carrier protein] + NADP+ <=> 3-Oxooctanoyl-[acp] + NADPH + H+ (R04536, EC 1.1.1.100). Catalysed by 3-oxoacyl-[acyl-carrier protein] reductase: HYG82_07135, HYG82_09185, HYG82_11705.
* 3-Oxodecanoyl-[acp] => (3R)-3-Hydroxydecanoyl-[acyl-carrier protein]. (3R)-3-Hydroxydecanoyl-[acyl-carrier protein] + NADP+ <=> 3-Oxodecanoyl-[acp] + NADPH (R04534, EC 1.1.1.100). Catalysed by 3-oxoacyl-[acyl-carrier protein] reductase: HYG82_07135, HYG82_09185, HYG82_11705.
* 3-Oxododecanoyl-[acp] => (3R)-3-Hydroxydodecanoyl-[acyl-carrier protein]. (3R)-3-Hydroxydodecanoyl-[acyl-carrier protein] + NADP+ <=> 3-Oxododecanoyl-[acp] + NADPH + H+ (R04964, EC 1.1.1.100). Catalysed by 3-oxoacyl-[acyl-carrier protein] reductase: HYG82_07135, HYG82_09185, HYG82_11705.
* 3-Oxotetradecanoyl-[acp] => (3R)-3-Hydroxytetradecanoyl-[acyl-carrier protein]. (3R)-3-Hydroxytetradecanoyl-[acyl-carrier protein] + NADP+ <=> 3-Oxotetradecanoyl-[acp] + NADPH + H+ (R04566, EC 1.1.1.100). Catalysed by 3-oxoacyl-[acyl-carrier protein] reductase: HYG82_07135, HYG82_09185, HYG82_11705.
* 3-Oxohexadecanoyl-[acp] => (3R)-3-Hydroxypalmitoyl-[acyl-carrier protein]. (3R)-3-Hydroxypalmitoyl-[acyl-carrier protein] + NADP+ <=> 3-Oxohexadecanoyl-[acp] + NADPH + H+ (R04543, EC 1.1.1.100). Catalysed by 3-oxoacyl-[acyl-carrier protein] reductase: HYG82_07135, HYG82_09185, HYG82_11705.
* Acetyl-CoA => Malonyl-CoA. ATP + Acetyl-CoA + HCO3- <=> ADP + Orthophosphate + Malonyl-CoA (R00742, EC 6.4.1.2). Catalysed by acetyl-CoA/propionyl-CoA/long-chain acyl-CoA carboxylase, biotin carboxylase, biotin carboxyl carrier protein: HYG82_01560.
* Hexadecanoic acid => Palmitoyl-CoA. ATP + Hexadecanoic acid + CoA <=> AMP + Palmitoyl-CoA + Diphosphate (R01280, EC 6.2.1.3). Catalysed by long-chain-fatty-acid---CoA ligase: HYG82_04245, HYG82_15375, HYG82_15495, HYG82_15515, HYG82_15640, HYG82_15780, HYG82_17425, HYG82_20480.
* 3-Oxostearoyl-[acp] => (3R)-3-Hydroxyoctadecanoyl-[acyl-carrier protein]. 3-Oxostearoyl-[acp] + NADPH + H+ <=> (3R)-3-Hydroxyoctadecanoyl-[acyl-carrier protein] + NADP+ (R07763, EC 1.1.1.100). Catalysed by 3-oxoacyl-[acyl-carrier protein] reductase: HYG82_07135, HYG82_09185, HYG82_11705.

The pathway described above: Fatty acid metabolism - Natrinema halophilum
KEGG pathway haly01212
Class: Pathway map

[Modules complete in this genome]
* beta-Oxidation, acyl-CoA synthesis (M00086)

[Related pathways]
* Citrate cycle (TCA cycle)
